One subsystem of filtered-Reactions.tbl (DriesClose/Validation-PaRMMoSaHN), a genome-scale metabolic model of an organism or community that the file does not name: 19 reactions and 2 genes.

reaction | equation | compartment | EC | gene rule | PMID
Succinyl-CoA:acetyl-CoA C-acyltransferase | CoA + 3-Oxoadipyl-CoA -> Acetyl-CoA + Succinyl-CoA | cytosol | 2.3.1.9, 2.3.1.16 | EGBHEG_13825 or EGBHEG_24725 | -
acetyl-CoA:propanoyl-CoA 2-C-acetyltransferase | Acetyl-CoA + Propionyl-CoA <-> CoA + 2-Methylacetoacetyl-CoA | cytosol | 2.3.1.9, 2.3.1.16 | EGBHEG_13825 or EGBHEG_24725 | -
butanoyl-CoA:acetyl-CoA C-butanoyltransferase | Acetyl-CoA + Butyryl-CoA <-> CoA + 3-Oxohexanoyl-CoA | cytosol | 2.3.1.9, 2.3.1.16 | EGBHEG_13825 or EGBHEG_24725 | -
Octanoyl-CoA:acetyl-CoA C-acyltransferase | Acetyl-CoA + Octanoyl-CoA <-> CoA + 3-Oxodecanoyl-CoA | cytosol | 2.3.1.9, 2.3.1.16 | EGBHEG_13825 or EGBHEG_24725 | -
myristoyl-CoA:acetylCoA C-myristoyltransferase | Acetyl-CoA + Myristoyl-CoA <-> CoA + 3-Oxopalmitoyl-CoA | cytosol | 2.3.1.9, 2.3.1.16 | EGBHEG_13825 or EGBHEG_24725 | -
Decanoyl-CoA:acetyl-CoA C-acyltransferase | Acetyl-CoA + Decanoyl-CoA <-> CoA + 3-Oxododecanoyl-CoA | cytosol | 2.3.1.9, 2.3.1.16 | EGBHEG_13825 or EGBHEG_24725 | -
Hexanoyl-CoA:acetyl-CoA C-acyltransferase | Acetyl-CoA + Hexanoyl-CoA <-> CoA + 3-Oxooctanoyl-CoA | cytosol | 2.3.1.9, 2.3.1.16 | EGBHEG_13825 or EGBHEG_24725 | -
rxn03796 | CoA + Benzoyl acetyl-CoA <-> H+ + Acetyl-CoA + Benzoyl-CoA | cytosol | 2.3.1.9, 2.3.1.16 | EGBHEG_13825 or EGBHEG_24725 | -
Acyl-CoA:acetyl-CoA C-acyltransferase | Acetyl-CoA + Acyl-CoA <-> CoA + 3-Oxoacyl-CoA | cytosol | 2.3.1.9, 2.3.1.16 | EGBHEG_13825 or EGBHEG_24725 | -
Lauroyl-CoA:acetyl-CoA C-acyltransferase | Acetyl-CoA + Lauroyl-CoA <-> CoA + 3-Oxotetradecanoyl-CoA | cytosol | 2.3.1.9, 2.3.1.16 | EGBHEG_13825 or EGBHEG_24725 | -
rxn07681 | Acetyl-CoA + OPC6-CoA <-> CoA + 3-Oxo-OPC8-CoA | cytosol | 2.3.1.9, 2.3.1.16 | EGBHEG_13825 or EGBHEG_24725 | -
rxn07685 | Acetyl-CoA + OPC4-CoA <-> CoA + 3-Oxo-OPC6-CoA | cytosol | 2.3.1.9, 2.3.1.16 | EGBHEG_13825 or EGBHEG_24725 | -
rxn07689 | Acetyl-CoA + (+)-7-Isojasmonic acid CoA <-> CoA + 3-Oxo-OPC4-CoA | cytosol | 2.3.1.9, 2.3.1.16 | EGBHEG_13825 or EGBHEG_24725 | -
rxn07727 | Acetyl-CoA + (4Z,7Z,10Z,13Z,16Z,19Z)-Docosahexaenoyl-CoA <-> CoA + (6Z,9Z,12Z,15Z,18Z,21Z)-3-Oxotetracosahexa-6,9,12,15,18,21-enoyl-CoA | cytosol | 2.3.1.9, 2.3.1.16 | EGBHEG_13825 or EGBHEG_24725 | -
rxn07743 | Acetyl-CoA + (4Z,7Z,10Z,13Z,16Z)-Docosapentaenoyl-CoA <-> CoA + (6Z,9Z,12Z,15Z,18Z)-3-Oxotetracosapenta-6,9,12,15,18-enoyl-CoA | cytosol | 2.3.1.9, 2.3.1.16 | EGBHEG_13825 or EGBHEG_24725 | -
7-methyl-3-oxo-6-octenoyl-CoA:acetyl-CoA C-acyltransferase | CoA + 7-Methyl-3-oxo-6-octenoyl-CoA <-> Acetyl-CoA + 5-Methylhex-4-enoyl-CoA | cytosol | 2.3.1.9, 2.3.1.16 | EGBHEG_13825 or EGBHEG_24725 | -
3-methylcrotonyl-CoA:acetyl-CoA C-acyltransferase | CoA + 5-Methyl-3-oxo-4-hexenoyl-CoA <-> H+ + Acetyl-CoA + Dimethylacryloyl-CoA | cytosol | 2.3.1.9, 2.3.1.16 | EGBHEG_13825 or EGBHEG_24725 | -
acetyl-CoA C-acyltransferase, putative / 3-ketoacyl-CoA thiolase, putative | CoA + 3alpha,7alpha-Dihydroxy-5beta-24-oxocholestanoyl-CoA -> Propionyl-CoA + Chenodeoxyglycocholoyl-CoA | cytosol | 2.3.1.9, 2.3.1.16 | EGBHEG_13825 or EGBHEG_24725 | -
3-ketoacyl-CoA thiolase | CoA + 3-Oxostearoyl-CoA -> H+ + Acetyl-CoA + Palmitoyl-CoA | cytosol | 2.3.1.9, 2.3.1.16 | EGBHEG_13825 or EGBHEG_24725 | -

Subsystem: benzoyl-CoA biosynthesis